# Cardiolipin Biosynthesis CL(15:0/a-15:0/18:0/23:0) (SMP0662880)

Organism: Rattus norvegicus
Category: Metabolite Pathway / Metabolic
Propagated by homology from SMP0222366

## Description
Cardiolipin (CL) is an important component of the inner mitochondrial membrane where it constitutes about 20% of the total lipid composition. It is essential for the optimal function of numerous enzymes that are involved in mitochondrial energy metabolism (Wikipedia). Cardiolipin biosynthesis occurs mainly in the mitochondria, but there also exists an alternative synthesis route for CDP-diacylglycerol that takes place in the endoplasmic reticulum. This second route may supplement this pathway. All membrane-localized enzymes are coloured dark green in the image. First, dihydroxyacetone phosphate (or glycerone phosphate) from glycolysis is used by the cytosolic enzyme glycerol-3-phosphate dehydrogenase [NAD(+)] to synthesize sn-glycerol 3-phosphate. Second, the mitochondrial outer membrane enzyme glycerol-3-phosphate acyltransferase esterifies an acyl-group to the sn-1 position of sn-glycerol 3-phosphate to form 1-acyl-sn-glycerol 3-phosphate (lysophosphatidic acid or LPA). Third, the enzyme 1-acyl-sn-glycerol-3-phosphate acyltransferase converts LPA into phosphatidic acid (PA or 1,2-diacyl-sn-glycerol 3-phosphate) by esterifying an acyl-group to the sn-2 position of the glycerol backbone. PA is then transferred to the inner mitochondrial membrane to continue cardiolipin synthesis. Fourth, magnesium-dependent phosphatidate cytidylyltransferase catalyzes the conversion of PA into CDP-diacylglycerol. Fifth, CDP-diacylglycerol--glycerol-3-phosphate 3-phosphatidyltransferase synthesizes phosphatidylglycerophosphate (PGP). Sixth, phosphatidylglycerophosphatase and protein-tyrosine phosphatase dephosphorylates PGP to form phosphatidylglycerol (PG). Last, cardiolipin synthase catalyzes the synthesis of cardiolipin by transferring a phosphatidyl group from a second CDP-diacylglycerol to PG. It requires a divalent metal cation cofactor.

## References
PMID 15057822, PMID 22673903, PMID 15489334, PMID 15632090